De Novo Triacylglycerol Biosynthesis TG(21:0/i-14:0/i-20:0) (SMP0106004, PW107045)

Organism: Rattus norvegicus
Category: Metabolic

Description:
A triglyceride (TG, triacylglycerol, TAG, or triacylglyceride) is an ester derived from glycerol and three fatty acids. Triglycerides are the main constituents of body fat in humans and other animals, as well as vegetable fat. They are also present in the blood to enable the bidirectional transference of adipose fat and blood glucose from the liver, and are a major component of human skin oils (Wikipedia). De novo biosynthesis of triglycerides is also known as the phosphatidic acid pathway, and it is mainly associated with the liver and adipose tissue. All membrane-localized enzymes are coloured dark green in the image. First, dihydroxyacetone phosphate (or glycerone phosphate) from glycolysis is used by the cytosolic enzyme glycerol-3-phosphate dehydrogenase [NAD(+)] to synthesize sn-glycerol 3-phosphate. Second, the mitochondrial outer membrane enzyme glycerol-3-phosphate acyltransferase esterifies an acyl-group to the sn-1 position of sn-glycerol 3-phosphate to form 1-acyl-sn-glycerol 3-phosphate (lysophosphatidic acid or LPA). The next three steps are localized to the endoplasmic reticulum membrane. The enzyme 1-acyl-sn-glycerol-3-phosphate acyltransferase converts LPA into phosphatidic acid (1,2-diacyl-sn-glycerol 3-phosphate) by esterifying an acyl-group to the sn-2 position of the glycerol backbone. Next, magnesium-dependent phosphatidate phosphatase catalyzes the conversion of phosphatidic acid into diacylglycerol. Last, the enzyme diacylglycerol O-acyltransferase synthesizes triacylglycerol from diacylglycerol and a fatty acyl-CoA.

Proteins:
Glycerol-3-phosphate dehydrogenase [NAD(+)] (Gpd1l, D3ZAP9); Glycerol-3-phosphate acyltransferase 2, mitochondrial (Gpat2, D3ZI76); 1-acylglycerol-3-phosphate O-acyltransferase 1; Lipin 2; Diacylglycerol O-acyltransferase 1 (Dgat1, Q9ERM3)

Metabolites:
Coenzyme A; DG(21:0/i-14:0/0:0); Dihydroxyacetone phosphate; Glycerol 3-phosphate; Heneicosanoyl-CoA; Hydrogen Ion; Isoeicosanoyl-CoA; Isotetradecanoyl-CoA; LPA(21:0/0:0); NAD; NADH; PA(21:0/i-14:0); Phosphate; TG(21:0/i-14:0/i-20:0); Water

Reactions:
1. NADH + Dihydroxyacetone phosphate + Hydrogen Ion => NAD + Glycerol 3-phosphate; enzyme: Glycerol-3-phosphate dehydrogenase [NAD(+)], cytoplasmic (Gpd1l)
2. Heneicosanoyl-CoA + Glycerol 3-phosphate => Coenzyme A + LPA(21:0/0:0); enzyme: Glycerol-3-phosphate acyltransferase 2, mitochondrial (Gpat2)
3. Transport: LPA(21:0/0:0) [Mitochondrial Outer Membrane] => LPA(21:0/0:0) [Endoplasmic Reticulum Membrane]
4. LPA(21:0/0:0) + Isotetradecanoyl-CoA => Coenzyme A + PA(21:0/i-14:0); enzyme: 1-acylglycerol-3-phosphate O-acyltransferase 1
5. Water + PA(21:0/i-14:0) => DG(21:0/i-14:0/0:0) + Phosphate; enzyme: Lipin 2
6. Isoeicosanoyl-CoA + DG(21:0/i-14:0/0:0) => Coenzyme A + TG(21:0/i-14:0/i-20:0); enzyme: Diacylglycerol O-acyltransferase (Dgat1)

Linked pathways:
Glycolysis via Dihydroxyacetone phosphate